Entner-Doudoroff pathway III (semi-phosphorylative) in an organism or community that the file does not name
Subsystem of Oscillatoria-nigro-viridis (paromita98/RECONSTRUCTION-OF-GENOME-SCALE-METABOLIC-MODEL), a genome-scale metabolic model of an organism or community that the file does not name. It holds 22 reactions and 5 genes.

reaction | equation | compartment | EC | gene rule | PMID
2-phospho-D-glycerate hydro-lyase (phosphoenolpyruvate-forming) | 2-Phospho-D-glycerate ⇌ H2O + Phosphoenolpyruvate | cytosol | 4.2.1.11 | NC_019729_1_5666461_5667729 | -
ATP:pyruvate 2-O-phosphotransferase | H+ + ADP + Phosphoenolpyruvate → Pyruvate + ATP | cytosol | 2.7.1.40 | NC_019729_1_4642957_4641227 | -
2-dehydro-3-deoxy-D-galactonate-6-phosphate D-glyceraldehyde-3-phosphate-lyase (pyruvate-forming) | 2-Dehydro-3-deoxy-D-galactonate 6-phosphate ⇌ Pyruvate + Glyceraldehyde3-phosphate | cytosol | 4.1.2.55, 4.1.2.14 | - | -
2-dehydro-3-deoxy-D-gluconate-6-phosphate D-glyceraldehyde-3-phosphate-lyase | 2-Keto-3-deoxy-6-phosphogluconate ⇌ Pyruvate + Glyceraldehyde3-phosphate | cytosol | 4.1.2.55, 4.1.2.14 | - | -
D-4-Hydroxy-2-oxoglutarate glyoxylate-lyase | (2R)-2-hydroxy-4-oxopentanedioate ⇌ Pyruvate + Glyoxalate | cytosol | 4.1.2.55, 4.1.2.14 | - | -
GTP:pyruvate 2-O-phosphotransferase | H+ + Phosphoenolpyruvate + GDP → Pyruvate + GTP | cytosol | 2.7.1.40 | NC_019729_1_4642957_4641227 | -
CTP:pyruvate 2-O-phosphotransferase | H+ + Phosphoenolpyruvate + CDP → Pyruvate + CTP | cytosol | 2.7.1.40 | NC_019729_1_4642957_4641227 | -
UTP:pyruvate 2-O-phosphotransferase | H+ + UDP + Phosphoenolpyruvate → Pyruvate + UTP | cytosol | 2.7.1.40 | NC_019729_1_4642957_4641227 | -
ITP:pyruvate 2-O-phosphotransferase | H+ + Phosphoenolpyruvate + IDP → Pyruvate + ITP | cytosol | 2.7.1.40 | NC_019729_1_4642957_4641227 | -
dATP:pyruvate 2-O-phosphotransferase | H+ + Phosphoenolpyruvate + dADP → Pyruvate + dATP | cytosol | 2.7.1.40 | NC_019729_1_4642957_4641227 | -
dGTP:pyruvate 2-O-phosphotransferase | H+ + Phosphoenolpyruvate + dGDP → Pyruvate + dGTP | cytosol | 2.7.1.40 | NC_019729_1_4642957_4641227 | -
NTP:pyruvate O2-phosphotransferase | H+ + Phosphoenolpyruvate + NDP → Pyruvate + NTP | cytosol | 2.7.1.40 | NC_019729_1_4642957_4641227 | -
2-Phospho-D-glycerate 2,3-phosphomutase | 2-Phospho-D-glycerate ⇌ 3-Phosphoglycerate | cytosol | 5.4.2.12 | NC_019729_1_1617412_1618938 | -
D-Glucono-1,5-lactone lactonohydrolase | H2O + Gluconolactone → H+ + GLCN | cytosol | 3.1.1.17, 3.1.1.18 | NC_019729_1_1735844_1735017 | -
D-gluconate hydro-lyase (2-dehydro-3-deoxy-D-gluconate-forming) | GLCN → H2O + 2-keto-3-deoxygluconate | cytosol | 4.2.1.140, 4.2.1.39 | NC_019729_1_7054538_7056208 | -
ATP:2-dehydro-3-deoxy-D-gluconate 6-phosphotransferase | ATP + 2-keto-3-deoxygluconate → H+ + ADP + 2-Keto-3-deoxy-6-phosphogluconate | cytosol | 2.7.1.178, 2.7.1.45 | - | -
ATP:2-dehydro-3-deoxy-D-gluconate 6-phosphotransferase | ATP + 2-keto-3-deoxygluconate → H+ + ADP + 2-Dehydro-3-deoxy-D-galactonate 6-phosphate | cytosol | 2.7.1.178, 2.7.1.45 | - | -
L-Arabinono-1,5-lactone lactonohydrolase | H2O + L-Arabinono-1,5-lactone → H+ + L-Arabinonate | cytosol | 3.1.1.17, 3.1.1.18 | NC_019729_1_1735844_1735017 | -
L-Gulono-1,4-lactone lactonohydrolase | H2O + L-Gulonolactone ⇌ H+ + Gulonate | cytosol | 3.1.1.17, 3.1.1.18 | NC_019729_1_1735844_1735017 | -
epsilon-Caprolactone lactonohydrolase | H2O + 2-Oxepanone → H+ + 6-Hydroxyhexanoate | cytosol | 3.1.1.17, 3.1.1.18 | NC_019729_1_1735844_1735017 | -
3-Phospho-D-erythronate hydro-lyase | 3-Phospho-D-erythronate ⇌ H2O + Phosphoenol-4-deoxy-3-tetrulosonate | cytosol | 4.2.1.11 | NC_019729_1_5666461_5667729 | -
L-Dehydroascorbate lactonohydrolase | H2O + Dehydroascorbate → 2,3-Dioxo-L-gulonate | cytosol | 3.1.1.17, 3.1.1.18 | NC_019729_1_1735844_1735017 | -

Genes: NC_019729_1_4642957_4641227, NC_019729_1_5666461_5667729, NC_019729_1_1617412_1618938, NC_019729_1_1735844_1735017, NC_019729_1_7054538_7056208